adenosine nucleotides degradation I in Phycisphaera mikurensis
Subsystem of Phycisphaera-mikurensis (paromita98/RECONSTRUCTION-OF-GENOME-SCALE-METABOLIC-MODEL), a genome-scale metabolic model of Phycisphaera mikurensis. It holds 31 reactions and 1 gene.

1. Adenosine 5'-monophosphate phosphohydrolase, EC 3.1.3.5
   H2O + AMP -> Phosphate + Adenosine  (cytosol)

2. Adenosine ribohydrolase, EC 3.2.2.1
   H2O + Adenosine -> Adenine + D-Ribose  (cytosol)

3. Xanthosine ribohydrolase, EC 3.2.2.1
   H2O + Xanthosine <-> D-Ribose + XAN  (cytosol)

4. N-D-ribosylpurine ribohydrolase, EC 3.2.2.1
   H2O + Nebularine <-> D-Ribose + Purine  (cytosol)

5. N-D-ribosylpurine ribohydrolase, EC 3.2.2.1
   H2O + Nebularine <-> Purine + beta-D-Ribofuranose  (cytosol)

6. Adenosine ribohydrolase, EC 3.2.2.1
   H2O + Adenosine <-> Adenine + beta-D-Ribofuranose  (cytosol)

7. Guanosine ribohydrolase, EC 3.2.2.1
   H2O + Guanosine <-> Guanine + beta-D-Ribofuranose  (cytosol)

8. Inosine ribohydrolase, EC 3.2.2.1
   H2O + Inosine <-> HYXN + beta-D-Ribofuranose  (cytosol)

9. hypoxanthine:NAD+ oxidoreductase, EC 1.17.1.4, 1.1.1.204
   H2O + NAD + HYXN <-> H+ + NADH + XAN  (cytosol)

10. xanthine:NAD+ oxidoreductase, EC 1.17.1.4, 1.1.1.204
   H2O + NAD + XAN <-> H+ + NADH + Urate  (cytosol)

11. Xanthosine ribohydrolase, EC 3.2.2.1
   H2O + Xanthosine <-> XAN + beta-D-Ribofuranose  (cytosol)

12. Cytidine-5'-monophosphate phosphohydrolase, EC 3.1.3.5
   H2O + CMP -> Phosphate + Cytidine  (cytosol)

13. Uridine 5'-monophosphate phosphohydrolase, EC 3.1.3.5
   H2O + UMP -> Phosphate + Uridine  (cytosol)

14. Inosine 5'-monophosphate phosphohydrolase, EC 3.1.3.5
   H2O + IMP -> Phosphate + Inosine  (cytosol)

15. Inosine ribohydrolase, EC 3.2.2.1
   H2O + Inosine -> D-Ribose + HYXN  (cytosol)

16. IMP:NAD+ oxidoreductase, EC 1.1.1.205, 1.2.1.14
   H2O + NAD + IMP <-> H+ + NADH + XMP  (cytosol)
   Genes: NC_017080_1_1483324_1484787

17. Xanthosine 5'-phosphate phosphohydrolase, EC 3.1.3.5
   H2O + XMP -> Phosphate + Xanthosine  (cytosol)

18. Guanosine 5'-monophosphate phosphohydrolase, EC 3.1.3.5
   H2O + GMP -> Phosphate + Guanosine  (cytosol)

19. Guanosine ribohydrolase, EC 3.2.2.1
   H2O + Guanosine -> D-Ribose + Guanine  (cytosol)

20. Thymidylate 5'-phosphohydrolase, EC 3.1.3.5
   H2O + dTMP -> Phosphate + Thymidine  (cytosol)

21. 2'-Deoxycytidine 5'-monophosphate phosphohydrolase, EC 3.1.3.5
   H2O + dCMP -> Phosphate + Deoxycytidine  (cytosol)

22. 2'-Deoxyguanosine 5'-monophosphate phosphohydrolase, EC 3.1.3.5
   H2O + dGMP -> Phosphate + Deoxyguanosine  (cytosol)

23. 2'-Deoxyadenosine 5'-monophosphate phosphohydrolase, EC 3.1.3.5
   H2O + dAMP -> Phosphate + Deoxyadenosine  (cytosol)

24. 2'-Deoxyuridine 5'-monophosphate phosphohydrolase, EC 3.1.3.5
   H2O + dUMP -> Phosphate + Deoxyuridine  (cytosol)

25. Nicotinamide ribonucleotide phosphohydrolase, EC 3.1.3.5
   H2O + Nicotinamide ribonucleotide -> Phosphate + N-Ribosylnicotinamide  (cytosol)

26. N-Ribosylnicotinamide ribohydrolase, EC 3.2.2.1
   H2O + N-Ribosylnicotinamide -> H+ + D-Ribose + Nicotinamide  (cytosol)

27. N-ribosylnicotinamide ribohydrolase, EC 3.2.2.1
   H2O + N-Ribosylnicotinamide -> H+ + Nicotinamide + beta-D-Ribofuranose  (cytosol)

28. Nicotinate D-ribonucleotide phosphohydrolase, EC 3.1.3.5
   H2O + Nicotinate ribonucleotide -> Phosphate + Nicotinate D-ribonucleoside  (cytosol)

29. 5'-ribonucleotide phosphohydrolase, EC 3.1.3.5
   H2O + 5'-Ribonucleotide -> H+ + Phosphate + Ribonucleoside  (cytosol)

30. 5'-nucleotidase (dIMP), EC 3.1.3.5
   H2O + dIMP -> Phosphate + Deoxyinosine  (cytosol)

31. 6-thioinosine 5'-monophosphate:NAD+ oxidoreductase, EC 1.1.1.205, 1.2.1.14
   H2O + NAD + 6-Thioinosine 5'-monophosphate <-> H+ + NADH + 6-Thioxanthine 5'-monophosphate  (cytosol)
   Genes: NC_017080_1_1483324_1484787